AGORA2 Escherichia coli 180050: Sulfur metabolism
Organism: Escherichia coli 180050
13 reactions and 21 genes.

1. S-Alkyl-L-cysteine S-oxide alkyl-sulfenate-lyase (ACOASL)
   S-Alkyl-L-cysteine S-oxide <-> 2-aminoacrylic acid + Alkyl sulfenate  (cytosol)
   Genes: EC180050_RS17220

2. Adenosine phosphosulfate reductase (Menaquinol) (APSRmq), EC 1.8.4.8
   Menaquinol 8 + Phosphoadenosine phosphosulfate -> 2 proton + Menaquinone 8 + adenosine 3,5-bismonophosphate(4-) + Sulfite  (cytosol)
   Genes: 1116103.3.3067_12.peg

3. sulfite reductase (NADPH2) (SULRi), EC 1.8.1.2
   5 proton + 3 Nicotinamide adenine dinucleotide phosphate - reduced + Sulfite -> 3 Water + Hydrogen sulfide + 3 Nicotinamide adenine dinucleotide phosphate  (cytosol)
   Genes: 1116103.3.3068_14.peg or 1116103.3.3069_15.peg

4. Thiosulfate thiol sulfurtransferase (TSULST)
   2 Reduced glutathione + thiosulfate(2-) <-> Oxidized glutathione + Hydrogen sulfide + Sulfite  (cytosol)
   Genes: WP_000144539.1
   MetaNetX MNXR84885

5. Thiosulfate Sulfurtransferase (THSFST), EC 2.8.1.1
   hydrogen cyanide + thiosulfate(2-) <-> proton + Sulfite + thiocyanate  (cytosol)
   Genes: EC180050_RS19355
   MetaNetX MNXR68599

6. thiol-containing-reductant:hydroperoxide oxidoreductase (H2O2OR)
   2 Aryl thiol + Hydroperoxide <-> Water + alcohol + Oxidized thiol-containing reductant (R-S-S-R)  (cytosol)
   Genes: WP_001068682.1

7. S-Methyl-3-phospho-1-thio-D-glycerate phosphohydrolase (MPTGPH)
   Water + S-Methyl-3-phospho-1-thio-D-glycerate <-> proton + S-Methyl-1-thio-D-glycerate + hydrogenphosphate  (cytosol)
   Genes: EC180050_RS19155 or WP_001031729.1

8. Sulfoacetaldehyde acetyltransferase (SACALDACT), EC 2.3.3.15
   hydrogenphosphate + Sulfoacetaldehyde -> Acetyl phosphate + proton + Sulfite  (cytosol)
   Genes: WP_001285927.1 or EC180050_RS02295

9. Sulfate adenyltransferase (SADT2), EC 2.7.7.4
   ATP + GTP + Water + sulfate -> 5-adenylyl sulfate(2-) + GDP + hydrogenphosphate + Diphosphate  (cytosol)
   Genes: (EC180050_RS15550 or WP_000372108.1) and EC180050_RS15545
   MetaNetX MNXR69878

10. Taurine dioxygenase (TAUDO), EC 1.14.11.17
   2-Oxoglutarate + O2 + Taurine -> Aminoacetaldehyde + Carbon dioxide + proton + Sulfite + Succinate  (cytosol)
   Genes: EC180050_RS02460
   MetaNetX MNXR69939

11. FMN-dependent monooxygenase taurine (TFMO2)
   Reduced FMN + O2 + Taurine -> Aminoacetaldehyde + FMN + Water + proton + Sulfite  (cytosol)
   Genes: EC180050_RS05735 or WP_000056006.1
   MetaNetX MNXR82821

12. AMP,sulfite:thioredoxin-disulfide oxidoreductase(adenosine-5-phosphosulfate-forming) (PAAMOR), EC 1.8.4.10
   Water + Phosphoadenosine phosphosulfate + Reduced thioredoxin -> AMP + 2 proton + hydrogenphosphate + Sulfite + Oxidized thioredoxin  (cytosol)
   Genes: unknown gene and EC180050_RS15600
   MetaNetX MNXR81713

13. Thioredoxin reductase (EC 1.8.1.9) (TRDRr)
   proton + Nicotinamide adenine dinucleotide phosphate - reduced + Oxidized thioredoxin <-> Nicotinamide adenine dinucleotide phosphate + Reduced thioredoxin  (cytosol)
   Genes: WP_000537418.1 or EC180050_RS05495 or WP_001177183.1
   MetaNetX MNXR84310

Genes: EC180050_RS17220, 1116103.3.3067_12.peg, WP_001068682.1, EC180050_RS19155, WP_001031729.1, EC180050_RS15600, WP_001285927.1, EC180050_RS02295, EC180050_RS15550, WP_000372108.1, EC180050_RS15545, 1116103.3.3068_14.peg, 1116103.3.3069_15.peg, EC180050_RS02460, EC180050_RS05735, WP_000056006.1, EC180050_RS19355, WP_000537418.1, EC180050_RS05495, WP_001177183.1, WP_000144539.1